AGORA2 Escherichia coli O104 H4 str TY 2482: Peptide metabolism
Organism: Escherichia coli O104 H4 str TY 2482
18 reactions and 8 genes.

1. Hydrolysis of L-alanyl-L-aspartate, EC 3.4.11.23
   L-alanyl-L-aspartate + Water ⇌ L-alanine + L-aspartate  (cytosol)
   Genes: ECTY_RS0125635 or ECTY_RS0104605 or ECTY_RS0121890 or ECTY_RS0109445 or ECTY_RS0125185 or ECTY_RS0108915 or ECTY_RS0121225 or (ECTY_RS0108915 or ECTY_RS0126795)

2. Hydrolysis of L-alanyl-L-glutamine, EC 3.4.11.23
   L-alanyl-L-glutamine + Water ⇌ L-alanine + L-glutamine  (cytosol)
   Genes: ECTY_RS0125635 or ECTY_RS0104605 or ECTY_RS0121890 or ECTY_RS0109445 or ECTY_RS0125185 or ECTY_RS0108915 or ECTY_RS0121225 or (ECTY_RS0108915 or ECTY_RS0126795)

3. Hydrolysis of L-alanyl-L-glutamate, EC 3.4.11.23
   L-alanyl-L-glutamate + Water ⇌ L-alanine + L-glutamate  (cytosol)
   Genes: ECTY_RS0125635 or ECTY_RS0104605 or ECTY_RS0121890 or ECTY_RS0109445 or ECTY_RS0125185 or ECTY_RS0108915 or ECTY_RS0121225 or (ECTY_RS0126795 or ECTY_RS0108915)

4. Hydrolysis of L-alanylglycine, EC 3.4.11.23
   L-alanylglycine + Water ⇌ L-alanine + Glycine  (cytosol)
   Genes: ECTY_RS0125635 or ECTY_RS0104605 or ECTY_RS0121890 or ECTY_RS0109445 or ECTY_RS0125185 or ECTY_RS0108915 or ECTY_RS0121225 or (ECTY_RS0126795 or ECTY_RS0108915)

5. Hydrolysis of L-alanyl-L-histidine, EC 3.4.11.23
   L-alanyl-L-histidine + Water ⇌ L-alanine + L-histidine  (cytosol)
   Genes: ECTY_RS0125635 or ECTY_RS0104605 or ECTY_RS0121890 or ECTY_RS0109445 or ECTY_RS0125185 or ECTY_RS0108915 or ECTY_RS0121225 or (ECTY_RS0108915 or ECTY_RS0126795)

6. Hydrolysis of L-alanyl-L-leucine, EC 3.4.11.23
   L-alanyl-L-leucine + Water ⇌ L-alanine + L-leucine  (cytosol)
   Genes: ECTY_RS0125635 or ECTY_RS0104605 or ECTY_RS0121890 or ECTY_RS0109445 or ECTY_RS0125185 or ECTY_RS0108915 or ECTY_RS0121225 or (ECTY_RS0126795 or ECTY_RS0108915)

7. Hydrolysis of L-alanyl-L-threonine, EC 3.4.11.23
   L-alanyl-L-threonine + Water ⇌ L-alanine + L-threonine  (cytosol)
   Genes: ECTY_RS0125635 or ECTY_RS0104605 or ECTY_RS0121890 or ECTY_RS0109445 or ECTY_RS0125185 or ECTY_RS0108915 or ECTY_RS0121225 or (ECTY_RS0126795 or ECTY_RS0108915)

8. Hydrolysis of L-methionyl-L-alanine, EC 3.4.11.23
   Water + L-methionyl-L-alanine ⇌ L-alanine + L-methionine  (cytosol)
   Genes: ECTY_RS0125635 or ECTY_RS0104605 or ECTY_RS0121890 or ECTY_RS0109445 or ECTY_RS0125185 or ECTY_RS0108915 or ECTY_RS0121225 or (ECTY_RS0108915 or ECTY_RS0126795)

9. Hydrolysis of Glycyl-L-methionine, EC 3.4.11.23
   Glycyl-L-methionine + Water ⇌ Glycine + L-methionine  (cytosol)
   Genes: ECTY_RS0125635 or ECTY_RS0104605 or ECTY_RS0121890 or ECTY_RS0109445 or ECTY_RS0125185 or ECTY_RS0108915 or ECTY_RS0121225 or (ECTY_RS0108915 or ECTY_RS0126795)

10. Hydrolysis of Glycyl-L-asparagine, EC 3.4.11.23
   Glycyl-L-asparagine + Water ⇌ L-asparagine + Glycine  (cytosol)
   Genes: ECTY_RS0125635 or ECTY_RS0104605 or ECTY_RS0121890 or ECTY_RS0109445 or ECTY_RS0125185 or ECTY_RS0108915 or ECTY_RS0121225 or (ECTY_RS0126795 or ECTY_RS0108915)

11. Hydrolysis of Glycyl-L-aspartate, EC 3.4.11.23
   Glycyl-L-aspartate + Water ⇌ L-aspartate + Glycine  (cytosol)
   Genes: ECTY_RS0125635 or ECTY_RS0104605 or ECTY_RS0121890 or ECTY_RS0109445 or ECTY_RS0125185 or ECTY_RS0108915 or ECTY_RS0121225 or (ECTY_RS0126795 or ECTY_RS0108915)

12. Hydrolysis of Glycyl-L-glutamine, EC 3.4.11.23
   Glycyl-L-glutamine + Water ⇌ L-glutamine + Glycine  (cytosol)
   Genes: ECTY_RS0125635 or ECTY_RS0104605 or ECTY_RS0121890 or ECTY_RS0109445 or ECTY_RS0125185 or ECTY_RS0108915 or ECTY_RS0121225 or (ECTY_RS0108915 or ECTY_RS0126795)

13. Hydrolysis of Glycyl-L-glutamate, EC 3.4.11.23
   Glycyl-L-glutamate + Water ⇌ L-glutamate + Glycine  (cytosol)
   Genes: ECTY_RS0125635 or ECTY_RS0104605 or ECTY_RS0121890 or ECTY_RS0109445 or ECTY_RS0125185 or ECTY_RS0108915 or ECTY_RS0121225 or (ECTY_RS0126795 or ECTY_RS0108915)

14. Hydrolysis of Glycylleucine, EC 3.4.11.2
   Glycylleucine + Water ⇌ Glycine + L-leucine  (cytosol)
   Genes: ECTY_RS0125635 or ECTY_RS0104605 or ECTY_RS0121890 or ECTY_RS0109445 or ECTY_RS0125185 or ECTY_RS0108915 or ECTY_RS0121225 or (ECTY_RS0126795 or ECTY_RS0108915)

15. Hydrolysis of Glycylphenylalanine, EC 3.4.11.2
   Glycylphenylalanine + Water ⇌ Glycine + L-phenylalanine  (cytosol)
   Genes: ECTY_RS0125635 or ECTY_RS0104605 or ECTY_RS0121890 or ECTY_RS0109445 or ECTY_RS0125185 or ECTY_RS0108915 or ECTY_RS0121225 or (ECTY_RS0126795 or ECTY_RS0108915)

16. Hydrolysis of Prolylglycine, EC 3.4.13.18
   Glycylproline + Water ⇌ Glycine + L-proline  (cytosol)
   Genes: ECTY_RS0125635 or ECTY_RS0104605 or ECTY_RS0121890 or ECTY_RS0109445 or ECTY_RS0125185 or ECTY_RS0108915 or ECTY_RS0121225 or (ECTY_RS0108915 or ECTY_RS0126795)

17. Hydrolysis of Glycyl-L-tyrosine, EC 3.4.11.23
   Glycyl-L-tyrosine + Water ⇌ Glycine + L-tyrosine  (cytosol)
   Genes: ECTY_RS0125635 or ECTY_RS0104605 or ECTY_RS0121890 or ECTY_RS0109445 or ECTY_RS0125185 or ECTY_RS0108915 or ECTY_RS0121225 or (ECTY_RS0126795 or ECTY_RS0108915)

18. Gly-Cys aminopeptidase
   Gly-Cys + Water → L-cysteine + Glycine  (cytosol)
   Genes: ECTY_RS0125635 or ECTY_RS0104605 or ECTY_RS0121890 or ECTY_RS0109445 or ECTY_RS0125185 or ECTY_RS0108915 or ECTY_RS0121225 or (ECTY_RS0126795 or ECTY_RS0108915)

Genes: ECTY_RS0125635, ECTY_RS0104605, ECTY_RS0121890, ECTY_RS0109445, ECTY_RS0125185, ECTY_RS0108915, ECTY_RS0121225, ECTY_RS0126795